Nucleotides and nucleic acids in an organism or community that the file does not name
Subsystem of CHCC6086 (Chrats-Melkonian/mi_cheese), a genome-scale metabolic model of an organism or community that the file does not name. It holds 8 reactions and 6 genes.
The model file names no subsystems; reactions are grouped by the subsystem or pathway that their identifiers have in BiGG, VMH, KEGG or MetaCyc, so a group may be only a fragment of its pathway.

1. Deoxycytidine kinase, EC 2.7.1.145, 2.7.1.213, 2.7.1.74
   ATP + Deoxycytidine -> ADP + DCMP + H+  (cytosol)
   Genes: CHCC6086_ID_15_171

2. NAD kinase  GTP, EC 2.7.1.23
   GTP + NAD+ -> GDP + H+ + NADP+  (cytosol)
   Genes: CHCC6086_ID_15_90

3. NAD kinase  dATP, EC 2.7.1.23
   DATP + NAD+ -> DADP + H+ + NADP+  (cytosol)
   Genes: CHCC6086_ID_15_90

4. NAD kinase  dGTP, EC 2.7.1.23
   DGTP + NAD+ -> DGDP + H+ + NADP+  (cytosol)
   Genes: CHCC6086_ID_15_90

5. NAD kinase  dCTP, EC 2.7.1.23
   DCTP + NAD+ -> DCDP + H+ + NADP+  (cytosol)
   Genes: CHCC6086_ID_15_90

6. NAD kinase  dTTP, EC 2.7.1.23
   DTTP + NAD+ -> DTDP + H+ + NADP+  (cytosol)
   Genes: CHCC6086_ID_15_90

7. Phosphoribosylformylglycinamidine synthase, EC 6.3.5.3
   ATP + N2-Formyl-N1-(5-phospho-D-ribosyl)glycinamide + L-Glutamine + H2O -> ADP + 2-(Formamido)-N1-(5-phospho-D-ribosyl)acetamidine + L-Glutamate + 2 H+ + Phosphate  (cytosol)
   Genes: CHCC6086_ID_19_194 and CHCC6086_ID_19_195 and CHCC6086_ID_19_196

8. Phosphoribosylaminoimidazole synthetase, EC 6.3.3.1
   ATP + 2-(Formamido)-N1-(5-phospho-D-ribosyl)acetamidine -> ADP + 5-amino-1-(5-phospho-D-ribosyl)imidazole + H+ + Phosphate  (cytosol)
   Genes: CHCC6086_ID_19_203